AGORA2 Escherichia coli MA6: Reactions with no subsystem
Organism: Escherichia coli MA6
39 reactions and 21 genes.

1. ATP synthase (four protons for one ATP), periplasmatic (ATPS4pp)
   ADP [cytosol] + 4 H+ [periplasm] + phosphate [cytosol] => ATP [cytosol] + H2O [cytosol] + 3 H+ [cytosol]

2. cytochrome oxidase bd (ubiquinol-8: 2 protons), periplasmatic (CYTBDpp)
   2 H+ [cytosol] + 0.5 O2 [cytosol] + Ubiquinol-8 [cytosol] => H2O [cytosol] + 2 H+ [periplasm] + Ubiquinone-8 [cytosol]

3. formate dehydrogenase (quinone-8: 2 protons), periplasmatic (FDH2pp)
   Formate [cytosol] + 3 H+ [cytosol] + Ubiquinone-8 [cytosol] => CO2 [cytosol] + 2 H+ [periplasm] + Ubiquinol-8 [cytosol]

4. FMNH2-dependent monooxygenase (FDMO), EC 1.14.14.5
   Reduced FMN + Isethionic acid + O2 => FMN + glycolaldehyde + H2O + H+ + Sulfite  (cytosol)
   Genes: BE28_RS18420 or WP_000055981.1
   MetaNetX MNXR82815

5. FMNH2-dependent monooxygenase (methanesulfonate) (FDMO2), EC 1.14.14.34, 1.14.14.5, 1.14.14.
   Reduced FMN + methanesulfonate + O2 => formaldehyde + FMN + H2O + H+ + Sulfite  (cytosol)
   Genes: BE28_RS18420 or WP_000055981.1
   MetaNetX MNXR82816

6. FMNH2-dependent monooxygenase (ethanesulfonate) (FDMO3)
   ethanesulfonate + Reduced FMN + O2 => Acetaldehyde + FMN + H2O + H+ + Sulfite  (cytosol)
   Genes: WP_000055981.1 or BE28_RS18420
   MetaNetX MNXR82817

7. FMNH2-dependent monooxygenase (butanesulfonate) (FDMO4), EC 1.14.14.5
   butanesulfonate + Reduced FMN + O2 => Butanal + FMN + H2O + H+ + Sulfite  (cytosol)
   Genes: BE28_RS18420 or WP_000055981.1
   MetaNetX MNXR82818

8. FMN-dependent monooxygenase (hexanesulfonate) (FDMO5)
   Reduced FMN + hexanesulfonate + O2 => FMN + H2O + H+ + hexanal + Sulfite  (cytosol)
   Genes: WP_000055981.1 or BE28_RS18420
   MetaNetX MNXR94327

9. FMNH2-dependent monooxygenase (sulfoacetate) (FDMO6)
   Reduced FMN + O2 + sulfoacetate => FMN + glyoxylate + H2O + H+ + Sulfite  (cytosol)
   Genes: BE28_RS18420 or WP_000055981.1
   MetaNetX MNXR82820

10. Fe2 NAD oxidoreductase (FE2DH)
   2 Fe2+ + H+ + NAD+ <=> 2 Fe3+ + NADH  (cytosol)
   Genes: BE28_RS19125
   MetaNetX MNXR7459

11. bio1
   0.0030965 10-Formyltetrahydrofolate + 0.0030965 2-Demethylmenaquinone 8 + 0.0030965 5-Methyltetrahydrofolate + 0.0030965 acyl carrier protein + 0.025011 Peptidoglycan polymer (n subunits) + 0.0030965 Adenosylcobalamin + 0.42793 L-alanine + 0.0030965 S-Adenosyl-L-methionine + 0.2467 L-arginine + 0.20083 L-asparagine + 0.20083 L-aspartate + 40.1102 ATP + 0.0030965 calcium(2+) + 0.0030965 Chloride + 0.010648 cardiolipin (tetraoctadecanoyl, n-C18:0) + 0.010648 cardiolipin (14-methyl-hexadecanoyl, anteiso-C17) + 0.010648 cardiolipin (15-methyl-hexadecanoyl, iso-C17) + 0.0030965 CoA + 0.0030965 Co2+ + 0.025011 core oligosaccharide lipid A + 0.084104 CTP + 0.0030965 Cu2+ + 0.076147 L-cysteine + 0.015925 dATP + 0.016117 dCTP + 0.016117 dGTP + DNA replication + 0.02504 dTDP-L-rhamnose + 0.015925 dTTP + 0.0030965 FAD + 0.0030965 Fe2+ + 0.0030965 Fe3+ + 0.21909 L-glutamine + 0.21909 L-glutamate + 0.50987 Glycine + 0.0030965 Reduced glutathione + 0.13541 GTP + 35.5403 H2O + 0.079264 L-histidine + 0.2418 L-isoleucine + 0.0030965 potassium + 0.02504 KDO(2)-lipid IV(A) with laurate + 0.37539 L-leucine + 0.28544 L-lysine + 0.1278 L-methionine + 0.0030965 magnesium + 0.0030965 Mn2+ + 0.0030965 Menaquinone 8 + 0.0030965 NAD+ + 0.0030965 NADP+ + 0.010648 phosphatidylethanolamine (dioctadecanoyl, n-C18:0) + 0.010648 Phosphatidylethanolamine (14-methyl-hexadecanoyl, anteiso-C17) + 0.010648 Phosphatidylethanolamine (15-methyl-hexadecanoyl, iso-C17) + 0.010648 Phosphatidylglycerol (dioctadecanoyl, n-C18:0) + 0.010648 Phosphatidylglycerol (14-methyl-hexadecanoyl, anteiso-C17) + 0.010648 Phosphatidylglycerol (15-methyl-hexadecanoyl, iso-C17) + 0.15452 L-phenylalanine + 0.0030965 Protoheme + 0.18435 L-proline + Protein biosynthesis + 0.0030965 Putrescine + 0.0030965 Pyridoxal 5-phosphate + 0.0030965 Ubiquinone-8 + 0.0030965 Riboflavin + RNA transcription + 0.17946 L-serine + 0.0030965 Siroheme + 0.0030965 sulfate + 0.0030965 Spermidine + 0.0030965 5,6,7,8-Tetrahydrofolate + 0.0030965 Thiamine diphosphate + 0.21107 L-threonine + 0.047202 L-tryptophan + 0.12068 L-tyrosine + 0.025011 Undecaprenyl diphosphate + 0.090832 UTP + 0.35223 L-valine + 0.0030965 Zinc => 0.025011 Peptidoglycan polymer (n-1 subunits) + 40 ADP + 0.0030965 apoprotein + Produced biomass + 0.0030965 Cobinamide + 0.0030965 5,6-Dimethylbenzimidazole + 40 H+ + 39.9969 phosphate + 0.4846 Diphosphate  (cytosol)

12. flavin reductase (NAD) (FLVRx), EC 1.5.1.36, 1.5.1.41
   H+ + NADH + Riboflavin => NAD+ + Reduced riboflavin  (cytosol)
   Genes: BE28_RS20645
   MetaNetX MNXR82867

13. frdo (FRDO), EC 1.18.1.2
   Reduced ferredoxin + NADP+ => Oxidized ferredoxin + H+ + NADPH  (cytosol)
   Genes: BE28_RS01310 or WP_001287049.1 or WP_000796310.1

14. hydrogen:ferredoxin oxidoreductase (HYD4), EC 1.12.7.2
   Reduced ferredoxin => Oxidized ferredoxin + Hydrogen  (cytosol)

15. hydrogenase (ubiquinone-8: 2 protons), periplasmatic (HYD1pp)
   Hydrogen [cytosol] + 2 H+ [cytosol] + Ubiquinone-8 [cytosol] => 2 H+ [periplasm] + Ubiquinol-8 [cytosol]

16. Hydrogenase (menaquinone8: 2 protons), periplasmatic (HYD2pp)
   Hydrogen [cytosol] + 2 H+ [cytosol] + Menaquinone 8 [cytosol] => 2 H+ [periplasm] + Menaquinol 8 [cytosol]

17. Cytochrome oxidase, proton pump (Menaquinol), periplasmatic (CYOmqpp)
   4 H+ [cytosol] + Menaquinol 8 [cytosol] + 0.5 O2 [cytosol] => H2O [cytosol] + 4 H+ [periplasm] + Menaquinone 8 [cytosol]

18. NADH dehydrogenase (menaquinone-8 & 0 protons) (NADH10), EC 1.6.5.3
   H+ + Menaquinone 8 + NADH => Menaquinol 8 + NAD+  (cytosol)
   Genes: BE28_RS16760 or WP_001301763.1
   MetaNetX MNXR83428

19. cytochrome oxidase bd (menaquinol-8: 2 protons), periplasmatic (CYTBD2pp)
   2 H+ [cytosol] + Menaquinol 8 [cytosol] + 0.5 O2 [cytosol] => H2O [cytosol] + 2 H+ [periplasm] + Menaquinone 8 [cytosol]

20. Dimethyl sulfoxide reductase (Menaquinol 8) (DMSOR1), EC 1.8.5.3
   Dimethyl sulfoxide + Menaquinol 8 => Dimethyl sulfide + H2O + Menaquinone 8  (cytosol)
   Genes: (BE28_RS18615 or BE28_RS08350) and (BE28_RS18605 or BE28_RS08360) and (BE28_RS08355 or BE28_RS18610)
   MetaNetX MNXR26703

21. Dimethyl sulfoxide reductase (Menaquinol), periplasmatic (DMSORmqpp)
   Dimethyl sulfoxide [periplasm] + Menaquinol 8 [cytosol] => Dimethyl sulfide [periplasm] + H2O [periplasm] + Menaquinone 8 [cytosol]

22. Ammonia-forming cytochrome c nitrite reductase, periplasmic (Menaquinol), periplasmatic (NO2rPmqpp)
   2 H+ [periplasm] + 3 Menaquinol 8 [cytosol] + Nitrite [periplasm] => 2 H2O [periplasm] + 3 Menaquinone 8 [cytosol] + Ammonium [periplasm]

23. Nitrate reductase (Menaquinol-8), periplasmatic (NO3R2pp)
   2 H+ [cytosol] + Menaquinol 8 [cytosol] + Nitrate [cytosol] => H2O [cytosol] + 2 H+ [periplasm] + Menaquinone 8 [cytosol] + Nitrite [cytosol]

24. Cytochrome c nitrite reductase (NTRIR5), EC 1.7.2.2
   6 Ferricytochrome c + 2 H2O + Ammonium <=> 6 Ferrocytochrome C + 8 H+ + Nitrite  (cytosol)
   Genes: BE28_RS00485
   MetaNetX MNXR93873

25. Respiratory nitrate reductase, periplasmic (Menaquinol), periplasmatic (NO3rPmqpp)
   Menaquinol 8 [cytosol] + Nitrate [periplasm] => H2O [periplasm] + Menaquinone 8 [cytosol] + Nitrite [periplasm]

26. Ammonia-forming cytochrome c nitrite reductase, periplasmic (Ubiquinol), periplasmatic (NO2rPuqpp)
   2 H+ [periplasm] + Nitrite [periplasm] + 3 Ubiquinol-8 [cytosol] => 2 H2O [periplasm] + Ammonium [periplasm] + 3 Ubiquinone-8 [cytosol]

27. Trimethylamine N-oxide reductase (menaquinol 8) (TMAOR1), EC 1.6.6.9
   H+ + Menaquinol 8 + Trimethylamine N-oxide => H2O + Menaquinone 8 + trimethylamine  (cytosol)
   Genes: (BE28_RS08350 or BE28_RS18615) and (BE28_RS18610 or BE28_RS08355) and (BE28_RS08360 or BE28_RS18605)
   MetaNetX MNXR26708

28. Trimethylamine N-oxide reductase menaquinol 8 (extracellular) irreversible, periplasmatic (TMAOR1epp)
   H+ [periplasm] + Menaquinol 8 [cytosol] + Trimethylamine N-oxide [periplasm] => H2O [periplasm] + Menaquinone 8 [cytosol] + trimethylamine [periplasm]

29. Trimethylamine N-oxide reductase demethylmenaquinol 8 (extracellular), periplasmatic (TMAOR2epp)
   2-Demethylmenaquinol 8 [cytosol] + H+ [periplasm] + Trimethylamine N-oxide [periplasm] <=> 2-Demethylmenaquinone 8 [cytosol] + H2O [periplasm] + trimethylamine [periplasm]

30. Hydrogenase (Demethylmenaquinone-8: 2 protons) (HYD3), EC 1.12.99.6
   2-Demethylmenaquinone 8 + Hydrogen => 2-Demethylmenaquinol 8  (cytosol)
   Genes: (BE28_RS17895 or BE28_RS05990) and (BE28_RS17890 or BE28_RS06005)
   MetaNetX MNXR69268

31. Dimethyl sulfoxide reductase (Demethylmenaquinol 8) (DMSOR2), EC 1.8.5.3
   2-Demethylmenaquinol 8 + Dimethyl sulfoxide => 2-Demethylmenaquinone 8 + Dimethyl sulfide + H2O  (cytosol)
   Genes: (BE28_RS08350 or BE28_RS18615) and (BE28_RS08360 or BE28_RS18605) and (BE28_RS08355 or BE28_RS18610)
   MetaNetX MNXR26772

32. NADH dehydrogenase (demethylmenaquinone-8 & 0 protons) (NADH9), EC 1.6.5.3
   2-Demethylmenaquinone 8 + H+ + NADH => 2-Demethylmenaquinol 8 + NAD+  (cytosol)
   Genes: BE28_RS16760 or WP_001301763.1
   MetaNetX MNXR26765

33. Dimethyl sulfoxide reductase (2-demethylmenaquinone), periplasmatic (DMSORdmqpp)
   2-Demethylmenaquinol 8 [cytosol] + Dimethyl sulfoxide [periplasm] => 2-Demethylmenaquinone 8 [cytosol] + Dimethyl sulfide [periplasm] + H2O [periplasm]

34. Trimethylamine N-oxide reductase (demethylmenaquinol 8) (TMAOR2), EC 1.6.6.9
   2-Demethylmenaquinol 8 + H+ + Trimethylamine N-oxide => 2-Demethylmenaquinone 8 + H2O + trimethylamine  (cytosol)
   Genes: (BE28_RS18615 or BE28_RS08350) and (BE28_RS08355 or BE28_RS18610) and (BE28_RS18605 or BE28_RS08360)
   MetaNetX MNXR26771

35. NADH dehydrogenase (ubiquinone-8 ) (NADH5), EC 1.6.5.3
   H+ + NADH + Ubiquinone-8 => NAD+ + Ubiquinol-8  (cytosol)
   Genes: BE28_RS16760 or WP_001301763.1
   MetaNetX MNXR83430

36. NADH dehydrogenase (ubiquinone-8 & 3.5 protons), periplasmatic (NADH6pp)
   4.5 H+ [cytosol] + NADH [cytosol] + Ubiquinone-8 [cytosol] => 3.5 H+ [periplasm] + NAD+ [cytosol] + Ubiquinol-8 [cytosol]

37. Nitrate reductase (Ubiquinol-8), periplasmatic (NO3R1pp)
   2 H+ [cytosol] + Nitrate [cytosol] + Ubiquinol-8 [cytosol] => H2O [cytosol] + 2 H+ [periplasm] + Nitrite [cytosol] + Ubiquinone-8 [cytosol]

38. Respiratory nitrate reductase, periplasmic (Ubiquinol), periplasmatic (NO3rPuqpp)
   Nitrate [periplasm] + Ubiquinol-8 [cytosol] => H2O [periplasm] + Nitrite [periplasm] + Ubiquinone-8 [cytosol]

39. sn-glycerol 3-phosphate:quinone oxidoreductase (SNG3PQOR)
   Glycerol 3-phosphate + Chinone <=> Dihydroxyacetone phosphate + Hydroquinone  (cytosol)
   Genes: WP_000448121.1